ARGININE AND PROLINE METABOLISM in an organism or community that the file does not name
Subsystem of reduced_model_ZeLa_P4_Bio144 (LewisLabUCSD/iCHO3K), a genome-scale metabolic model of an organism or community that the file does not name. It holds 28 reactions and 28 genes.

1. adenosylmethionine decarboxylase (ADMDC), EC 4.1.1.50
   proton + s-adenosyl-l-methionine -> s-adenosylmethioninamine + co2  (cytosol)
   Genes: Amd1 or LOC100769515

2. GAUGE-R10107
   l-argininium(1+) + proton + nicotinamide adenine dinucleotide - reduced + o2 <-> h2o + nicotinamide adenine dinucleotide + n-(omega)-hydroxyarginine  (cytosol)

3. L-Ornithine Carboxy-Lyase (Putrescine-Forming) (HMR_4422)
   proton + ornithine -> co2 + putrescine  (extracellular space)
   Genes: Odc1

4. 5'-methylthioadenosine phosphorylase (MTAP), EC 2.4.2.28
   phosphate + 5-methylthioadenosine -> 5-methylthio-5-deoxy-d-ribose 1-phosphate + adenine  (cytosol)
   Genes: Mtap

5. 5-methylthioribose-1-phosphate isomerase (MTRI), EC 5.3.1.23
   5-methylthio-5-deoxy-d-ribose 1-phosphate <-> 5-methylthio-5-deoxy-d-ribulose 1-phosphate  (cytosol)
   Genes: Mri1

6. 5-Methylthio-5-deoxy-D-ribulose 1-phosphate dehydratase (MDRPD), EC 4.2.1.109
   5-methylthio-5-deoxy-d-ribulose 1-phosphate -> h2o + 2,3-diketo-5-methylthio-1-phosphopentane  (cytosol)
   Genes: Apip

7. Enolase-phosphatase E1 (ENOPH), EC 3.1.3.77
   h2o + 2,3-diketo-5-methylthio-1-phosphopentane -> proton + 1,2-dihydroxy-5-(methylthio)pent-1-en-3-one + phosphate  (cytosol)
   Genes: Enoph1

8. 1;2-dihydroxy-3-keto-5-methylthiopentene dioxygenase (ARD), EC 1.13.11.54
   o2 + 1,2-dihydroxy-5-(methylthio)pent-1-en-3-one -> proton + 2-keto-4-methylthiobutyrate + formate  (cytosol)
   Genes: Adi1 or LOC100754671

9. 2-keto-4-methylthiobutyrate transamination (UNK2)
   2 proton + l-glutamine + 2-keto-4-methylthiobutyrate -> l-glutamate(1-) + l-methionine  (cytosol)

10. Putrescine:oxygen oxidoreductase (deaminating) (PTRCOX1), EC 1.4.3.10, 1.4.3.22, 1.4.3.6
   h2o + o2 + putrescine -> ammonium + hydrogen peroxide + 4-aminobutanal  (cytosol)
   Genes: LOC100771382 or Aoc3 or Aoc2 or LOC100763954

11. L-Arginine, NADPH:Oxygen Oxidoreductase (Nitric-Oxide-Forming) (r0145)
   2 l-argininium(1+) + 4 o2 + 3 nicotinamide adenine dinucleotide phosphate - reduced -> 2 l-citrulline + 4 h2o + 3 nicotinamide adenine dinucleotide phosphate + 2 nitric oxide  (cytosol)
   Genes: Nos2 or Nos1 or Nos3

12. Spermine oxidase (SMOX)
   h2o + o2 + spermine c10h30n4 -> hydrogen peroxide + spermidine + beta-aminopropion aldehyde  (cytosol)
   Genes: Smox

13. 2-dehydro-3-deoxy-phosphogluconate aldolase, mitochondrial (DDPGAm), EC 4.1.3.16, 4.1.3.42
   4 hydroxy 2 oxoglutarate c5h4o6 <-> glyoxylate + pyruvate  (mitochondrion)
   Genes: Hoga1

14. L-erythro-4-Hydroxyglutamate:2-oxoglutarate aminotransferase 2, mitochondrial (EHGLAT2m)
   oxaloacetate + l erythro 4 hydroxyglutamate c5h8no5 -> l-aspartate(1-) + 4 hydroxy 2 oxoglutarate c5h4o6  (mitochondrion)
   Genes: Got2

15. L-erythro-4-Hydroxyglutamate:2-oxoglutarate aminotransferase, mitochondrial (EHGLATm), EC 2.6.1.23
   2-oxoglutarate + l erythro 4 hydroxyglutamate c5h8no5 -> l-glutamate(1-) + 4 hydroxy 2 oxoglutarate c5h4o6  (mitochondrion)
   Genes: Got2

16. L-Proline, 2-Oxoglutarate:Oxygen Oxidoreductase (4-Hydroxylating) (HMR_4776)
   o2 + 2-oxoglutarate + l-proline -> co2 + trans 4 hydroxy l proline c5h9no3 + succinate  (cytosol)
   Genes: P4ha2 or P4ha1 or P4ha3

17. trans-4-Hydroxy-L-proline:NAD+ 5-oxidoreductase Arginine and proline metabolism EC:1.5.1.2 (r0615)
   nicotinamide adenine dinucleotide + trans 4 hydroxy l proline c5h9no3 <-> 2 proton + nicotinamide adenine dinucleotide - reduced + l 1 pyrroline 3 hydroxy 5 carboxylate c5h6no3  (cytosol)
   Genes: Pycr2 or Pycr1

18. trans-4-Hydroxy-L-proline:NADP+ 5-oxidoreductase Arginine and proline metabolism EC:1.5.1.2 (r0617)
   nicotinamide adenine dinucleotide phosphate + trans 4 hydroxy l proline c5h9no3 <-> 2 proton + l 1 pyrroline 3 hydroxy 5 carboxylate c5h6no3 + nicotinamide adenine dinucleotide phosphate - reduced  (cytosol)
   Genes: Pycr2 or Pycr1

19. L-Proline, 2-Oxoglutarate:Oxygen Oxidoreductase (4-Hydroxylating) (HMR_4777)
   2-oxoglutarate + o2 + l-proline -> co2 + trans 4 hydroxy l proline c5h9no3 + succinate  (mitochondrion)
   Genes: P4ha2 or P4ha1 or P4ha3

20. trans-4-Hydroxy-L-proline:NAD+ 5-oxidoreductase Arginine and proline metabolism EC:1.5.1.2 (HPROxm), EC 1.5.1.12
   nicotinamide adenine dinucleotide + trans 4 hydroxy l proline c5h9no3 <-> 2 proton + nicotinamide adenine dinucleotide - reduced + l 1 pyrroline 3 hydroxy 5 carboxylate c5h6no3  (mitochondrion)
   Genes: Pycr1 or Pycr2

21. trans-4-Hydroxy-L-proline:NAD+ 5-oxidoreductase Arginine and proline metabolism EC:1.5.1.2 (HPROym), EC 1.5.1.12
   trans 4 hydroxy l proline c5h9no3 + nicotinamide adenine dinucleotide phosphate <-> 2 proton + l 1 pyrroline 3 hydroxy 5 carboxylate c5h6no3 + nicotinamide adenine dinucleotide phosphate - reduced  (mitochondrion)
   Genes: Pycr1 or Pycr2

22. L-1-Pyrroline-3-hydroxy-5-carboxylate:NADP+ oxidoreductase Arginine and proline metabolism EC:1.5.1.12 (r0686), EC 1.2.1.88
   2 h2o + l 1 pyrroline 3 hydroxy 5 carboxylate c5h6no3 + nicotinamide adenine dinucleotide phosphate <-> proton + l erythro 4 hydroxyglutamate c5h8no5 + nicotinamide adenine dinucleotide phosphate - reduced  (mitochondrion)
   Genes: Aldh4a1

23. pyrroline-5-carboxylate reductase (P5CR), EC 1.5.1.2
   2 proton + 1-pyrroline-5-carboxylate + nicotinamide adenine dinucleotide phosphate - reduced -> nicotinamide adenine dinucleotide phosphate + l-proline  (cytosol)
   Genes: Pycr2 or Pycr3

24. Proline dehydrogenase (PROD2), EC 1.5.-.-, 1.5.99.8
   l-proline + flavin adenine dinucleotide oxidized -> proton + 1-pyrroline-5-carboxylate + flavin adenine dinucleotide reduced  (cytosol)
   Genes: Prodh2

25. pyrroline-5-carboxylate reductase (m) (P5CRm), EC 1.5.1.2
   2 proton + nicotinamide adenine dinucleotide phosphate - reduced + 1-pyrroline-5-carboxylate -> l-proline + nicotinamide adenine dinucleotide phosphate  (mitochondrion)
   Genes: Pycr1 or Pycr2

26. proline oxidase (NAD), mitochondrial (PRO1xm), EC 1.5.1.2, 1.5.99.8
   l-proline + ubiquinone-10 -> proton + 1-pyrroline-5-carboxylate + ubiquinol-10  (mitochondrion)
   Genes: Prodh or Prodh2

27. pyrroline-5-carboxylate reductase (m) (P5CRxm), EC 1.5.1.2, 1.5.99.8
   2 proton + nicotinamide adenine dinucleotide - reduced + 1-pyrroline-5-carboxylate -> nicotinamide adenine dinucleotide + l-proline  (mitochondrion)
   Genes: Pycr1 or Pycr2

28. Proline dehydrogenase (m) (PROD2m), EC 1.5.-.-, 1.5.99.8
   l-proline + flavin adenine dinucleotide oxidized -> proton + 1-pyrroline-5-carboxylate + flavin adenine dinucleotide reduced  (mitochondrion)
   Genes: Prodh or Prodh2

Genes: Amd1, LOC100769515, Adi1, LOC100754671, Hoga1, Got2, Enoph1, Odc1, P4ha2, P4ha1, P4ha3, Pycr1, Pycr2, Apip, Mtap, Mri1, Pycr3, Prodh, Prodh2, LOC100771382, Aoc3, Aoc2, LOC100763954, Nos2, Nos1, Nos3, Aldh4a1, Smox